# Biosynthesis of secondary metabolites - Polymorphum gilvum (part 3 of 3)
KEGG pathway pgv01110
Organism: Polymorphum gilvum (Prokaryotes > Bacteria > Alphaproteobacteria > Polymorphum)
Genes are placed on KEGG's reference pathway by orthology. The organism may not use every step.

[Further reactions]
  Phosphatidyl-N-methylethanolamine <=> Phosphatidyl-N-dimethylethanolamine. S-Adenosyl-L-methionine + Phosphatidyl-N-methylethanolamine <=> S-Adenosyl-L-homocysteine + Phosphatidyl-N-dimethylethanolamine (R03424, EC 2.1.1.71). Catalysed by phosphatidylethanolamine/phosphatidyl-N-methylethanolamine N-methyltransferase: SL003B_4324.
  Phosphatidyl-N-dimethylethanolamine <=> Phosphatidylcholine. S-Adenosyl-L-methionine + Phosphatidyl-N-dimethylethanolamine <=> S-Adenosyl-L-homocysteine + Phosphatidylcholine (R01320, EC 2.1.1.71). Catalysed by phosphatidylethanolamine/phosphatidyl-N-methylethanolamine N-methyltransferase: SL003B_4324.
  ADP <=> ATP. ATP + NDP <=> ADP + Nucleoside triphosphate (R00331, EC 2.7.4.6). Catalysed by nucleoside-diphosphate kinase: ndk (SL003B_2387).
  L-Glutamate 5-semialdehyde <=> L-Glutamyl 5-phosphate. L-Glutamate 5-semialdehyde + Orthophosphate + NADP+ <=> L-Glutamyl 5-phosphate + NADPH + H+ (R03313, EC 1.2.1.41). Catalysed by glutamate-5-semialdehyde dehydrogenase: proA (SL003B_4150).
  N-Acetyl-L-glutamate 5-semialdehyde <=> N-Acetyl-L-glutamate 5-phosphate. N-Acetyl-L-glutamate 5-semialdehyde + Orthophosphate + NADP+ <=> N-Acetyl-L-glutamate 5-phosphate + NADPH + H+ (R03443, EC 1.2.1.38). Catalysed by N-acetyl-gamma-glutamyl-phosphate reductase: SL003B_0152.
  L-Ornithine <=> Putrescine. L-Ornithine <=> Putrescine + CO2 (R00670, EC 4.1.1.17). Catalysed by ornithine decarboxylase: SL003B_1311, SL003B_2999.
  S-Adenosylmethioninamine + Putrescine <=> Spermidine. S-Adenosylmethioninamine + Putrescine <=> 5'-Methylthioadenosine + Spermidine (R01920, EC 2.5.1.16). Catalysed by spermidine synthase: SL003B_1270.
  sn-Glycerol 3-phosphate <=> Glycerone phosphate. sn-Glycerol 3-phosphate + NAD+ <=> Glycerone phosphate + NADH + H+ (R00842, EC 1.1.1.94). Catalysed by glycerol-3-phosphate dehydrogenase (NAD(P)+): gpsA (SL003B_0372).
  sn-Glycerol 3-phosphate <=> Glycerone phosphate. sn-Glycerol 3-phosphate + NADP+ <=> Glycerone phosphate + NADPH + H+ (R00844, EC 1.1.1.94). Catalysed by glycerol-3-phosphate dehydrogenase (NAD(P)+): gpsA.
  sn-Glycerol 3-phosphate <=> Glycerone phosphate. sn-Glycerol 3-phosphate + FAD <=> Glycerone phosphate + FADH2 (R00848, EC 1.1.5.3). Catalysed by glycerol-3-phosphate dehydrogenase: glpD (SL003B_1064).
  sn-Glycerol 3-phosphate <=> 1-Acyl-sn-glycerol 3-phosphate. Acyl phosphate + sn-Glycerol 3-phosphate <=> 1-Acyl-sn-glycerol 3-phosphate + Orthophosphate (R12241, EC 2.3.1.275). Catalysed by acyl phosphate:glycerol-3-phosphate acyltransferase: SL003B_1848.
  D-Ribulose 5-phosphate <=> D-Xylulose 5-phosphate (R01529, EC 5.1.3.1). Catalysed by ribulose-phosphate 3-epimerase: SL003B_0985.
  2-Polyprenyl-6-methoxyphenol <=> 2-Polyprenyl-6-methoxy-1,4-benzoquinone. 2-Polyprenyl-6-methoxyphenol + Oxygen <=> 2-Polyprenyl-6-methoxy-1,4-benzoquinone + H2O (R08773, EC 1.14.13.-). Catalysed by 2-octaprenyl-6-methoxyphenol hydroxylase: SL003B_0111, ubiF.
  2-Polyprenyl-6-methoxy-1,4-benzoquinone <=> 2-Polyprenyl-3-methyl-6-methoxy-1,4-benzoquinone. 2-Polyprenyl-6-methoxy-1,4-benzoquinone + S-Adenosyl-L-methionine <=> 2-Polyprenyl-3-methyl-6-methoxy-1,4-benzoquinone + S-Adenosyl-L-homocysteine (R08774). Catalysed by demethylmenaquinone methyltransferase / 2-methoxy-6-polyprenyl-1,4-benzoquinol methylase: ubiE.
  D-Fructose 1,6-bisphosphate <=> Glycerone phosphate + D-Glyceraldehyde 3-phosphate (R01068, EC 4.1.2.13). Catalysed by fructose-bisphosphate aldolase, class II: SL003B_0904, SL003B_0989.
  D-Glyceraldehyde 3-phosphate <=> Glycerone phosphate (R01015, EC 5.3.1.1). Catalysed by triosephosphate isomerase (TIM): tpiA (SL003B_2186).
  D-Glyceraldehyde 3-phosphate <=> 3-Phospho-D-glyceroyl phosphate. D-Glyceraldehyde 3-phosphate + Orthophosphate + NAD+ <=> 3-Phospho-D-glyceroyl phosphate + NADH + H+ (R01061, EC 1.2.1.12). Catalysed by glyceraldehyde 3-phosphate dehydrogenase (phosphorylating): SL003B_0908.
  D-Glyceraldehyde 3-phosphate + D-Fructose 6-phosphate <=> D-Erythrose 4-phosphate + D-Xylulose 5-phosphate. D-Fructose 6-phosphate + D-Glyceraldehyde 3-phosphate <=> D-Erythrose 4-phosphate + D-Xylulose 5-phosphate (R01067, EC 2.2.1.1). Catalysed by transketolase: SL003B_0909, cbbT (SL003B_0990), SL003B_2450, SL003B_2451.
  D-Glyceraldehyde 3-phosphate + Sedoheptulose 7-phosphate <=> D-Xylulose 5-phosphate + D-Ribose 5-phosphate. Sedoheptulose 7-phosphate + D-Glyceraldehyde 3-phosphate <=> D-Ribose 5-phosphate + D-Xylulose 5-phosphate (R01641, EC 2.2.1.1). Catalysed by transketolase: SL003B_0909, cbbT, SL003B_2450, SL003B_2451.
  D-Ribose 5-phosphate <=> 5-Phospho-alpha-D-ribose 1-diphosphate. ATP + D-Ribose 5-phosphate <=> AMP + 5-Phospho-alpha-D-ribose 1-diphosphate (R01049, EC 2.7.6.1). Catalysed by ribose-phosphate pyrophosphokinase: SL003B_1095, SL003B_1191.
  D-Ribose 5-phosphate <=> D-Ribulose 5-phosphate (R01056, EC 5.3.1.6). Catalysed by ribose 5-phosphate isomerase A: rpiA (SL003B_2757).
  D-Glyceraldehyde 3-phosphate + Sedoheptulose 7-phosphate <=> D-Erythrose 4-phosphate + D-Fructose 6-phosphate. Sedoheptulose 7-phosphate + D-Glyceraldehyde 3-phosphate <=> D-Erythrose 4-phosphate + D-Fructose 6-phosphate (R08575, EC 2.2.1.2). Catalysed by transaldolase: SL003B_4220.
  D-Fructose 6-phosphate <=> D-Fructose 1,6-bisphosphate. D-Fructose 1,6-bisphosphate + H2O <=> D-Fructose 6-phosphate + Orthophosphate (R00762, EC 3.1.3.11). Catalysed by fructose-1,6-bisphosphatase I: SL003B_0992; fructose-1,6-bisphosphatase II / sedoheptulose-1,7-bisphosphatase: glpX (SL003B_2658).
  2-Oxoadipate <=> Glutaryl-CoA. 2-Oxoadipate + CoA + NAD+ <=> Glutaryl-CoA + CO2 + NADH + H+ (R01933, EC 1.2.1.-). Catalysed by dihydrolipoyl dehydrogenase: SL003B_2318, SL003B_4229; 2-oxoglutarate dehydrogenase E2 component (dihydrolipoamide succinyltransferase): sucB.
  Glutaryl-CoA <=> Crotonoyl-CoA. Glutaryl-CoA + Electron-transferring flavoprotein <=> Crotonoyl-CoA + Reduced electron-transferring flavoprotein + CO2 (R02488, EC 1.3.8.6). Catalysed by glutaryl-CoA dehydrogenase: gcdH (SL003B_4271).
  Indole <=> L-Tryptophan. L-Serine + Indole <=> L-Tryptophan + H2O (R00674, EC 4.2.1.20). Catalysed by tryptophan synthase alpha chain: SL003B_0050; tryptophan synthase beta chain: trpB.
  S-Adenosyl-L-methionine <=> S-Adenosylmethioninamine. S-Adenosyl-L-methionine + H+ <=> S-Adenosylmethioninamine + CO2 (R00178, EC 4.1.1.50). Catalysed by S-adenosylmethionine decarboxylase: SL003B_1271.
  Urea <=> Urea-1-carboxylate. ATP + Urea + HCO3- <=> ADP + Orthophosphate + Urea-1-carboxylate (R00774, EC 6.3.4.6). Catalysed by urea/guanidine carboxylase: SL003B_0724.
  Urea-1-carboxylate <=> CO2. Urea-1-carboxylate + H2O <=> 2 CO2 + 2 Ammonia (R00005, EC 3.5.1.54). Catalysed by allophanate hydrolase: SL003B_1970.
  Agmatine <=> Putrescine. Agmatine + H2O <=> Putrescine + Urea (R01157, EC 3.5.3.11). Catalysed by agmatinase: SL003B_2664.
  Propanoyl-CoA <=> (S)-Methylmalonyl-CoA. ATP + Propanoyl-CoA + HCO3- <=> ADP + Orthophosphate + (S)-Methylmalonyl-CoA (R01859, EC 6.4.1.3). Catalysed by propionyl-CoA carboxylase alpha subunit: SL003B_1787; propionyl-CoA carboxylase beta subunit: SL003B_1782.
  Prephenate <=> 3-(4-Hydroxyphenyl)pyruvate. Prephenate + NAD+ <=> 3-(4-Hydroxyphenyl)pyruvate + CO2 + NADH + H+ (R01728, EC 1.3.1.12). Catalysed by cyclohexadieny/prephenate dehydrogenase: SL003B_0212.
  Isocitrate <=> 2-Oxoglutarate. Isocitrate + NAD+ <=> 2-Oxoglutarate + CO2 + NADH + H+ (R00709, EC 1.1.1.41). Catalysed by isocitrate dehydrogenase (NAD+): SL003B_0542.
  Isocitrate <=> Oxalosuccinate. Isocitrate + NADP+ <=> Oxalosuccinate + NADPH + H+ (R01899, EC 1.1.1.42). Catalysed by isocitrate dehydrogenase: SL003B_1563, SL003B_1566.
  Oxalosuccinate <=> 2-Oxoglutarate. Oxalosuccinate <=> 2-Oxoglutarate + CO2 (R00268, EC 1.1.1.42). Catalysed by isocitrate dehydrogenase: SL003B_1563, SL003B_1566.
  (S)-Malate <=> Fumarate. (S)-Malate <=> Fumarate + H2O (R01082, EC 4.2.1.2). Catalysed by fumarate hydratase, class I: fumB (SL003B_2806); fumarate hydratase, class II: SL003B_0982.
  D-Glucose 1-phosphate <=> alpha-D-Glucose 6-phosphate (R00959, EC 5.4.2.2). Catalysed by phosphomannomutase / phosphoglucomutase: SL003B_3676.
  alpha-D-Glucose 6-phosphate <=> beta-D-Glucose 6-phosphate (R02739, EC 5.3.1.9). Catalysed by glucose-6-phosphate isomerase: pgi (SL003B_1438).
  beta-D-Glucose 6-phosphate <=> D-Glucono-1,5-lactone 6-phosphate. beta-D-Glucose 6-phosphate + NADP+ <=> D-Glucono-1,5-lactone 6-phosphate + NADPH + H+ (R02736, EC 1.1.1.363, 1.1.1.49). Catalysed by glucose-6-phosphate 1-dehydrogenase: SL003B_1457.
  beta-D-Glucose 6-phosphate <=> D-Glucono-1,5-lactone 6-phosphate. beta-D-Glucose 6-phosphate + NAD+ <=> D-Glucono-1,5-lactone 6-phosphate + NADH + H+ (R10907, EC 1.1.1.363). Catalysed by glucose-6-phosphate 1-dehydrogenase: SL003B_1457.
  alpha-D-Glucose 6-phosphate <=> beta-D-Fructose 6-phosphate (R02740, EC 5.3.1.9). Catalysed by glucose-6-phosphate isomerase: pgi.
  alpha-D-Glucose 6-phosphate <=> D-Fructose 6-phosphate (R13199, EC 5.3.1.9). Catalysed by glucose-6-phosphate isomerase: pgi.
  D-Glucose 1-phosphate <=> D-Glucose 6-phosphate (R08639, EC 5.4.2.2). Catalysed by phosphomannomutase / phosphoglucomutase: SL003B_3676.
  D-Glucose 6-phosphate <=> D-Glucose. ATP + D-Glucose <=> ADP + D-Glucose 6-phosphate (R00299, EC 2.7.1.2). Catalysed by glucokinase: glk (SL003B_3698).
  D-Glucose 6-phosphate <=> D-Fructose 6-phosphate (R00771, EC 5.3.1.9). Catalysed by glucose-6-phosphate isomerase: pgi.
  1D-myo-Inositol 3-phosphate <=> myo-Inositol. 1D-myo-Inositol 3-phosphate + H2O <=> myo-Inositol + Orthophosphate (R01187, EC 3.1.3.25). Catalysed by myo-inositol-1(or 4)-monophosphatase: SL003B_0900, SL003B_3190, SL003B_3412.
  L-Homoserine <=> O-Succinyl-L-homoserine. Succinyl-CoA + L-Homoserine <=> CoA + O-Succinyl-L-homoserine (R01777, EC 2.3.1.46). Catalysed by homoserine O-acetyltransferase/O-succinyltransferase: metX (SL003B_0215).
  Succinate <=> Succinyl-CoA. ATP + Succinate + CoA <=> ADP + Orthophosphate + Succinyl-CoA (R00405, EC 6.2.1.5). Catalysed by succinyl-CoA synthetase alpha subunit: SL003B_4232; succinyl-CoA synthetase beta subunit: sucC (SL003B_4233).
  Succinate <=> Fumarate. Quinone + Succinate <=> Hydroquinone + Fumarate (R02164, EC 1.3.5.1). Catalysed by succinate dehydrogenase flavoprotein subunit: sdhA (SL003B_0185); succinate dehydrogenase iron-sulfur subunit: sdhB (SL003B_0184); succinate dehydrogenase cytochrome b subunit: SL003B_0187; succinate dehydrogenase membrane anchor subunit: SL003B_0186.
  L-Threonine <=> Glycine. L-Threonine <=> Glycine + Acetaldehyde (R00751, EC 4.1.2.48). Catalysed by threonine aldolase: SL003B_0853.
  L-Threonine <=> 2-Oxobutanoate. L-Threonine <=> 2-Oxobutanoate + Ammonia (R00996, EC 4.3.1.19). Catalysed by threonine dehydratase: SL003B_1487, SL003B_1907, SL003B_3513.
  Fe-coproporphyrin III <=> Coproporphyrin III. Fe-coproporphyrin III + 2 H+ <=> Coproporphyrin III + Fe2+ (R11329, EC 4.99.1.9). Catalysed by protoporphyrin/coproporphyrin ferrochelatase: hemH.
  Aminofructose 6-phosphate <=> Iminoerythrose 4-phosphate. Aminofructose 6-phosphate + D-Ribose 5-phosphate <=> Iminoerythrose 4-phosphate + Sedoheptulose 7-phosphate (R06590, EC 2.2.1.1). Catalysed by transketolase: SL003B_0909, cbbT, SL003B_2450, SL003B_2451.
  AMP <=> ADP. ATP + AMP <=> 2 ADP (R00127, EC 2.7.4.3). Catalysed by adenylate kinase: SL003B_1760.
  IMP <=> 1-(5'-Phosphoribosyl)-5-formamido-4-imidazolecarboxamide. IMP + H2O <=> 1-(5'-Phosphoribosyl)-5-formamido-4-imidazolecarboxamide (R01127, EC 3.5.4.10). Catalysed by phosphoribosylaminoimidazolecarboxamide formyltransferase / IMP cyclohydrolase: purH (SL003B_0148).
  IMP <=> Xanthosine 5'-phosphate. IMP + NAD+ + H2O <=> Xanthosine 5'-phosphate + NADH + H+ (R01130, EC 1.1.1.205). Catalysed by IMP dehydrogenase: SL003B_2434.
  Xanthosine 5'-phosphate <=> Xanthine. Xanthosine 5'-phosphate + Diphosphate <=> Xanthine + 5-Phospho-alpha-D-ribose 1-diphosphate (R02142, EC 2.4.2.22, 2.4.2.8). Catalysed by hypoxanthine phosphoribosyltransferase: SL003B_0128; xanthine phosphoribosyltransferase: SL003B_1622.
  Xanthosine 5'-phosphate <=> Xanthosine. Xanthosine 5'-phosphate + H2O <=> Xanthosine + Orthophosphate (R02719, EC 3.1.3.5). Catalysed by 5'/3'-nucleotidase: surE (SL003B_2199); 5'-nucleotidase / UDP-sugar diphosphatase: SL003B_3098.
  Xanthosine <=> Xanthine. Xanthosine + Orthophosphate <=> Xanthine + alpha-D-Ribose 1-phosphate (R02297, EC 2.4.2.1). Catalysed by purine-nucleoside phosphorylase: SL003B_3687.
  Sulfate <=> Adenylyl sulfate. ATP + Sulfate <=> Diphosphate + Adenylyl sulfate (R00529, EC 2.7.7.4). Catalysed by bifunctional enzyme CysN/CysC: SL003B_2708, SL003B_3045; sulfate adenylyltransferase subunit 2: SL003B_2709, SL003B_3046.
  L-Asparagine <=> L-Aspartate. ATP + L-Aspartate + L-Glutamine + H2O <=> AMP + Diphosphate + L-Asparagine + L-Glutamate (R00578, EC 6.3.5.4). Catalysed by asparagine synthase (glutamine-hydrolysing): SL003B_2638.
  N-Acetylornithine <=> L-Ornithine. N-Acetylornithine + H2O <=> Acetate + L-Ornithine (R00669, EC 3.5.1.16). Catalysed by acetylornithine deacetylase: argE (SL003B_2648).
  Ethanol <=> Acetaldehyde. Ethanol + NAD+ <=> Acetaldehyde + NADH + H+ (R00754, EC 1.1.1.1). Catalysed by S-(hydroxymethyl)glutathione dehydrogenase / alcohol dehydrogenase: SL003B_1013.
  5-Phosphoribosylamine <=> 5-Phospho-alpha-D-ribose 1-diphosphate. 5-Phosphoribosylamine + Diphosphate + L-Glutamate <=> L-Glutamine + 5-Phospho-alpha-D-ribose 1-diphosphate + H2O (R01072, EC 2.4.2.14). Catalysed by amidophosphoribosyltransferase: SL003B_2414.
  L-Leucine <=> 4-Methyl-2-oxopentanoate. L-Leucine + 2-Oxoglutarate <=> 4-Methyl-2-oxopentanoate + L-Glutamate (R01090, EC 2.6.1.42). Catalysed by branched-chain amino acid aminotransferase: SL003B_1205, ilvE, SL003B_2978.
  Butanoyl-CoA <=> Crotonoyl-CoA. Butanoyl-CoA + FAD <=> FADH2 + Crotonoyl-CoA (R01175, EC 1.3.8.7). Catalysed by acyl-CoA dehydrogenase: SL003B_0529, SL003B_1859, SL003B_3921, acd (SL003B_4159).
  alpha-D-Glucose <=> beta-D-Glucose (R01602, EC 5.1.3.3). Catalysed by aldose 1-epimerase: SL003B_3675.
  beta-D-Glucose <=> beta-D-Glucose 6-phosphate. ATP + beta-D-Glucose <=> ADP + beta-D-Glucose 6-phosphate (R01600, EC 2.7.1.2). Catalysed by glucokinase: glk.
  Apo-[acyl-carrier protein] <=> Acyl-carrier protein. CoA + Apo-[acyl-carrier protein] <=> Adenosine 3',5'-bisphosphate + Acyl-carrier protein (R01625, EC 2.7.8.7). Catalysed by holo-[acyl-carrier protein] synthase: acpS (SL003B_1896).
  alpha-D-Glucose <=> alpha-D-Glucose 6-phosphate. ATP + alpha-D-Glucose <=> ADP + alpha-D-Glucose 6-phosphate (R01786, EC 2.7.1.2). Catalysed by glucokinase: glk.
  (S)-3-Hydroxybutanoyl-CoA <=> Acetoacetyl-CoA. (S)-3-Hydroxybutanoyl-CoA + NAD+ <=> Acetoacetyl-CoA + NADH + H+ (R01975, EC 1.1.1.35). Catalysed by 3-hydroxyacyl-CoA dehydrogenase / enoyl-CoA hydratase / 3-hydroxybutyryl-CoA epimerase: SL003B_2514, fadB (SL003B_3245).
  N-Acetylornithine <=> N-Acetyl-L-glutamate 5-semialdehyde. N-Acetylornithine + 2-Oxoglutarate <=> N-Acetyl-L-glutamate 5-semialdehyde + L-Glutamate (R02283, EC 2.6.1.11). Catalysed by acetylornithine/N-succinyldiaminopimelate aminotransferase: argD (SL003B_3273).
  Bilirubin beta-diglucuronide <=> D-Urobilinogen. Bilirubin beta-diglucuronide + 2 H2O + 3 Reduced acceptor <=> D-Urobilinogen + 2 D-Glucuronate + 3 Acceptor (R04979, EC 3.2.1.31). Catalysed by beta-glucuronidase: SL003B_3198.
  (S)-3-Hydroxybutanoyl-CoA <=> Crotonoyl-CoA. (S)-3-Hydroxybutanoyl-CoA <=> Crotonoyl-CoA + H2O (R03026, EC 4.2.1.17). Catalysed by enoyl-CoA hydratase: SL003B_4332; 3-hydroxyacyl-CoA dehydrogenase / enoyl-CoA hydratase / 3-hydroxybutyryl-CoA epimerase: SL003B_2514, fadB.
  (S)-2-Methylbutanoyl-CoA <=> 2-Methylbut-2-enoyl-CoA. (S)-2-Methylbutanoyl-CoA + Acceptor <=> 2-Methylbut-2-enoyl-CoA + Reduced acceptor (R03172, EC 1.3.8.5, 1.3.8.7). Catalysed by acyl-CoA dehydrogenase: SL003B_0529, SL003B_1859, SL003B_3921, acd; short-chain 2-methylacyl-CoA dehydrogenase: acdH (SL003B_1080).
  Links (S)-2-Methylbutanoyl-CoA and CoA. (S)-2-Methylbutanoyl-CoA + Enzyme N6-(dihydrolipoyl)lysine <=> CoA + [Dihydrolipoyllysine-residue (2-methylpropanoyl)transferase] S-(2-methylbutanoyl)dihydrolipoyllysine (R03174, EC 2.3.1.168). Catalysed by 2-oxoisovalerate dehydrogenase E2 component (dihydrolipoyl transacylase): SL003B_1084.
  5-Phosphoribosylamine <=> 5'-Phosphoribosylglycinamide. ATP + 5-Phosphoribosylamine + Glycine <=> ADP + Orthophosphate + 5'-Phosphoribosylglycinamide (R04144, EC 6.3.4.13). Catalysed by phosphoribosylamine---glycine ligase: SL003B_3420.
  5'-Phosphoribosylglycinamide <=> 5'-Phosphoribosyl-N-formylglycinamide. 10-Formyltetrahydrofolate + 5'-Phosphoribosylglycinamide <=> Tetrahydrofolate + 5'-Phosphoribosyl-N-formylglycinamide (R04325, EC 2.1.2.2). Catalysed by phosphoribosylglycinamide formyltransferase 1: purN (SL003B_2384).
  5'-Phosphoribosyl-N-formylglycinamide <=> 2-(Formamido)-N1-(5'-phosphoribosyl)acetamidine. ATP + 5'-Phosphoribosyl-N-formylglycinamide + L-Glutamine + H2O <=> ADP + Orthophosphate + 2-(Formamido)-N1-(5'-phosphoribosyl)acetamidine + L-Glutamate (R04463, EC 6.3.5.3). Catalysed by phosphoribosylformylglycinamidine synthase subunit PurS: SL003B_1581; phosphoribosylformylglycinamidine synthase subunit PurQ / glutaminase: purQ; phosphoribosylformylglycinamidine synthase subunit PurL: purL (SL003B_1576).
  2-(Formamido)-N1-(5'-phosphoribosyl)acetamidine <=> Aminoimidazole ribotide. ATP + 2-(Formamido)-N1-(5'-phosphoribosyl)acetamidine <=> ADP + Orthophosphate + Aminoimidazole ribotide (R04208, EC 6.3.3.1). Catalysed by phosphoribosylformylglycinamidine cyclo-ligase: purM (SL003B_2383).
  Aminoimidazole ribotide <=> 5-Carboxyamino-1-(5-phospho-D-ribosyl)imidazole. ATP + Aminoimidazole ribotide + HCO3- <=> ADP + Orthophosphate + 5-Carboxyamino-1-(5-phospho-D-ribosyl)imidazole (R07404, EC 6.3.4.18). Catalysed by 5-(carboxyamino)imidazole ribonucleotide synthase: SL003B_0883.
  5-Carboxyamino-1-(5-phospho-D-ribosyl)imidazole <=> 1-(5-Phospho-D-ribosyl)-5-amino-4-imidazolecarboxylate (R07405, EC 5.4.99.18). Catalysed by 5-(carboxyamino)imidazole ribonucleotide mutase: purE (SL003B_0884).
  1-(5-Phospho-D-ribosyl)-5-amino-4-imidazolecarboxylate <=> 1-(5'-Phosphoribosyl)-5-amino-4-(N-succinocarboxamide)-imidazole. ATP + 1-(5-Phospho-D-ribosyl)-5-amino-4-imidazolecarboxylate + L-Aspartate <=> ADP + Orthophosphate + 1-(5'-Phosphoribosyl)-5-amino-4-(N-succinocarboxamide)-imidazole (R04591, EC 6.3.2.6). Catalysed by phosphoribosylaminoimidazole-succinocarboxamide synthase: purC (SL003B_1582).
  1-(5'-Phosphoribosyl)-5-amino-4-(N-succinocarboxamide)-imidazole <=> 1-(5'-Phosphoribosyl)-5-amino-4-imidazolecarboxamide. 1-(5'-Phosphoribosyl)-5-amino-4-(N-succinocarboxamide)-imidazole <=> Fumarate + 1-(5'-Phosphoribosyl)-5-amino-4-imidazolecarboxamide (R04559, EC 4.3.2.2). Catalysed by adenylosuccinate lyase: SL003B_1588.
  1-(5'-Phosphoribosyl)-5-amino-4-imidazolecarboxamide <=> 1-(5'-Phosphoribosyl)-5-formamido-4-imidazolecarboxamide. 10-Formyltetrahydrofolate + 1-(5'-Phosphoribosyl)-5-amino-4-imidazolecarboxamide <=> Tetrahydrofolate + 1-(5'-Phosphoribosyl)-5-formamido-4-imidazolecarboxamide (R04560, EC 2.1.2.3). Catalysed by phosphoribosylaminoimidazolecarboxamide formyltransferase / IMP cyclohydrolase: purH.
  (2S,3S)-3-Hydroxy-2-methylbutanoyl-CoA <=> 2-Methylacetoacetyl-CoA. (2S,3S)-3-Hydroxy-2-methylbutanoyl-CoA + NAD+ <=> 2-Methylacetoacetyl-CoA + NADH + H+ (R04203, EC 1.1.1.35). Catalysed by 3-hydroxyacyl-CoA dehydrogenase / enoyl-CoA hydratase / 3-hydroxybutyryl-CoA epimerase: SL003B_2514, fadB.
  (2S,3S)-3-Hydroxy-2-methylbutanoyl-CoA <=> 2-Methylbut-2-enoyl-CoA. (2S,3S)-3-Hydroxy-2-methylbutanoyl-CoA <=> 2-Methylbut-2-enoyl-CoA + H2O (R04204, EC 4.2.1.17). Catalysed by enoyl-CoA hydratase: SL003B_4332; 3-hydroxyacyl-CoA dehydrogenase / enoyl-CoA hydratase / 3-hydroxybutyryl-CoA epimerase: SL003B_2514, fadB.
  2-Octaprenyl-6-methoxy-1,4-benzoquinone <=> 2-Octaprenyl-3-methyl-6-methoxy-1,4-benzoquinone. 2-Octaprenyl-6-methoxy-1,4-benzoquinone + S-Adenosyl-L-methionine <=> 2-Octaprenyl-3-methyl-6-methoxy-1,4-benzoquinone + S-Adenosyl-L-homocysteine (R04990). Catalysed by demethylmenaquinone methyltransferase / 2-methoxy-6-polyprenyl-1,4-benzoquinol methylase: ubiE.
  2-Octaprenyl-3-methyl-5-hydroxy-6-methoxy-1,4-benzoquinone <=> Ubiquinone-8. 2-Octaprenyl-3-methyl-5-hydroxy-6-methoxy-1,4-benzoquinone + S-Adenosyl-L-methionine <=> Ubiquinone-8 + S-Adenosyl-L-homocysteine (R05614, EC 2.1.1.64). Catalysed by 2-polyprenyl-6-hydroxyphenyl methylase / 3-demethylubiquinone-9 3-methyltransferase: ubiG.
  Dihydro-heme d1 <=> Heme d1. Dihydro-heme d1 + Acceptor <=> Heme d1 + Reduced acceptor (R12698). Catalysed by dihydro-heme d1 dehydrogenase: nirN (SL003B_0568).
  UDP-glucose <=> D-Glucose 1-phosphate. UTP + D-Glucose 1-phosphate <=> Diphosphate + UDP-glucose (R00289, EC 2.7.7.9). Catalysed by UTP--glucose-1-phosphate uridylyltransferase: SL003B_2229.
  D-Fructose <=> D-Fructose 6-phosphate. ATP + D-Fructose <=> ADP + D-Fructose 6-phosphate (R00760, EC 2.7.1.4). Catalysed by fructokinase: SL003B_2652.
  Sucrose <=> D-Fructose. Sucrose + H2O <=> D-Fructose + D-Glucose (R00801, EC 3.2.1.20). Catalysed by alpha-glucosidase: SL003B_3202.
  UDP-glucose <=> alpha,alpha'-Trehalose 6-phosphate. UDP-glucose + alpha-D-Glucose 6-phosphate <=> UDP + alpha,alpha'-Trehalose 6-phosphate (R02737, EC 2.4.1.15). Catalysed by trehalose 6-phosphate synthase: SL003B_0755.
  alpha,alpha'-Trehalose 6-phosphate <=> alpha,alpha-Trehalose. alpha,alpha'-Trehalose 6-phosphate + H2O <=> alpha,alpha-Trehalose + Orthophosphate (R02778, EC 3.1.3.12). Catalysed by trehalose 6-phosphate phosphatase: SL003B_0753.
  Links UDP-glucose and UDP-6-sulfoquinovose. UDP-glucose + Sulfite <=> UDP-6-sulfoquinovose + H2O (R05775, EC 3.13.1.1). Catalysed by UDP-sulfoquinovose synthase: SL003B_1791.
  (S)-3-Methyl-2-oxopentanoic acid + Enzyme N6-(lipoyl)lysine <=> [Dihydrolipoyllysine-residue (2-methylpropanoyl)transferase] S-(2-methylbutanoyl)dihydrolipoyllysine + CO2 (R04225, EC 1.2.4.4). Catalysed by 2-oxoisovalerate dehydrogenase E1 component subunit alpha: SL003B_1082; 2-oxoisovalerate dehydrogenase E1 component subunit beta: SL003B_1083; 2-oxoisovalerate dehydrogenase E1 component: SL003B_1092.
  Prephytoene diphosphate <=> all-trans-Phytoene + Diphosphate (R07270, EC 2.5.1.32). Catalysed by 15-cis-phytoene synthase: SL003B_2207.
  Enzyme N6-(dihydrolipoyl)lysine + NAD+ <=> Enzyme N6-(lipoyl)lysine + NADH + H+ (R07618, EC 1.8.1.4). Catalysed by dihydrolipoyl dehydrogenase: SL003B_2318, SL003B_4229.

[Other genes on the map]
  ppdK (SL003B_1612): Pyruvate phosphate dikinase (Pyruvate, orthophosphate dikinase) [K01006; EC 2.7.9.1]
  SL003B_1928: Phosphate acyltransferase [K03621; EC 2.3.1.274]
  SL003B_0556: Putative lipid carrier protein-like protein [K24843]

[Modules complete in this genome]
  Valine/isoleucine biosynthesis, pyruvate => valine / 2-oxobutanoate => isoleucine (M00019)
  Cysteine biosynthesis, serine => cysteine (M00021)
  Shikimate pathway, phosphoenolpyruvate + erythrose-4P => chorismate (M00022)
  Tryptophan biosynthesis, chorismate => tryptophan (M00023)
  C10-C20 isoprenoid biosynthesis, bacteria (M00364)
  Histidine biosynthesis, PRPP => histidine (M00026)
  Threonine biosynthesis, aspartate => homoserine => threonine (M00018)
  C5 isoprenoid biosynthesis, non-mevalonate pathway (M00096)
  Leucine biosynthesis, 2-oxoisovalerate => 2-oxoisocaproate (M00432)
